One subsystem of 2702.103 (emmamglass/bacterialvaginosis_interactions), a genome-scale metabolic model of Gardnerella vaginalis: 6 reactions and 8 genes.
The model file names no subsystems; reactions are grouped by the subsystem or pathway that their identifiers have in BiGG, VMH, KEGG or MetaCyc, so a group may be only a fragment of its pathway.
Identifiers like gvh:HMPREF9231_0222 are KEGG genes, often of other species, which seem to stand in for this genome's matching genes.

reaction | equation | compartment | EC | gene rule | PMID
Phenylalanine Transaminase | Phenylpyruvate + L-Glutamate <=> L-Phenylalanine + 2-Oxoglutarate | cytosol | 2.6.1.1, 2.6.1.5, 2.6.1.57 | gvh:HMPREF9231_0222 or gvg:HMPREF0421_20325 | -
Acetaldehyde Dehydrogenase (Acetylating) | NAD + CoA + Acetaldehyde <=> NADH + Acetyl-CoA + H+ | cytosol | 1.2.1.10 | gvg:HMPREF0421_21285 | -
Phenylpyruvate keto-enol-isomerase | Phenylpyruvate <=> enol-Phenylpyruvate | cytosol | 5.3.2.1 | nop:Nos7524_1812 | -
2-phenylacetamide amidohydrolase | 2-Phenylacetamide + H2O + H+ <=> NH3 + PACT | cytosol | 3.5.1.4 | lagg:B0E33_10030 | -
Phenylacetate-Coa Ligase | PACT + ATP + CoA => Phenylacetyl-CoA + PPi + AMP + 2 H+ | cytosol | 6.2.1.30 | dwd:DSCW_47150 or dov:DSCO28_35770 | -
N-Benzoylglycine amidohydrolase | Hippurate + H2O <=> Glycine + Benzoate | cytosol | 3.5.1.32 | spe:Spro_3206 | -

Subsystem: Phenylalanine metabolism